One subsystem of Path2Models BMID000000142717, a genome-scale metabolic model of Pseudomonas aeruginosa NCGM2.S1: 2 reactions and 3 genes.
The model assigns no subsystems; reactions are grouped by the KEGG pathway of their KEGG reaction, so a group may be only a fragment of its pathway. Arrows are two-way because the pipeline did not curate directions.

- 2 H2O + FAD + 4-Dedimethylamine-4-oxo-anhydro-7-Cl-tetracycline <=> H(+) + FADH2 + dioxygen + Cl(-) + 4-Dedimethylamino-4-oxo-anhydrotetracycline in the intracellular. 4-keto-anhydrotetracycline:FADH2 oxidoreductase (7-halogenating) (EC 1.14.14.-), encoded by NCGM2_1833.
- 2 H(+) + NADH(2-) + flavin mononucleotide <=> FMNH2 + NAD(+) in the intracellular. FMNH2:NAD+ oxidoreductase (EC 1.5.1.-, 1.5.1.29, 1.5.1.39, 1.5.1.41, 1.5.1.42), encoded by NCGM2_3366 or NCGM2_4584.

Genes: NCGM2_1833, NCGM2_3366, NCGM2_4584

Subsystem: Biosynthesis of type II polyketide products